AGORA2 Streptococcus mutans NLML8: Histidine metabolism
Organism: Streptococcus mutans NLML8
15 reactions and 17 genes.

reaction | equation | compartment | EC | gene rule | PMID
ATPPRT: ATP phosphoribosyltransferase | ATP + 5-Phospho-alpha-D-ribose 1-diphosphate -> Diphosphate + 1-(5-Phosphoribosyl)-ATP | cytosol | 2.4.2.17 | 857115.3.522_2.peg or 857115.3.523_1.peg | -
PRATPP: phosphoribosyl-ATP pyrophosphatase | H2O + 1-(5-Phosphoribosyl)-ATP -> H+ + Diphosphate + 1-(5-Phosphoribosyl)-AMP | cytosol | 3.6.1.31 | 857115.3.533_4.peg | -
PRAMPC: phosphoribosyl-AMP cyclohydrolase | H2O + 1-(5-Phosphoribosyl)-AMP -> 1-(5-Phosphoribosyl)-5-[(5-phosphoribosylamino)methylideneamino]imidazole-4-carboxamide | cytosol | 3.5.4.19 | 857115.3.531_5.peg | -
PRMICI: 1-(5-phosphoribosyl)-5-[(5-phosphoribosylamino)methylideneamino)imidazole-4-carboxamide isomerase | 1-(5-Phosphoribosyl)-5-[(5-phosphoribosylamino)methylideneamino]imidazole-4-carboxamide <-> 5-[(5-phospho-1-deoxyribulos-1-ylamino)methylideneamino]-1-(5-phosphoribosyl)imidazole-4-carboxamide | cytosol | 5.3.1.16 | 857115.3.529_6.peg | -
IG3PS: Imidazole-glycerol-3-phosphate synthase | L-glutamine + 5-[(5-phospho-1-deoxyribulos-1-ylamino)methylideneamino]-1-(5-phosphoribosyl)imidazole-4-carboxamide -> 5-Amino-1-(5-Phospho-D-ribosyl)imidazole-4-carboxamide + D-erythro-1-(Imidazol-4-yl)glycerol 3-phosphate + L-glutamate + H+ | cytosol | 2.4.2.- | 857115.3.528_7.peg | -
IGPDH: imidazoleglycerol-phosphate dehydratase | D-erythro-1-(Imidazol-4-yl)glycerol 3-phosphate -> H2O + 3-(Imidazol-4-yl)-2-oxopropyl phosphate | cytosol | 4.2.1.19 | 857115.3.526_8.peg | -
HSTPTr: Histidinol-phosphate aminotransferase (EC 2.6.1.9) | 2-Oxoglutarate + L-Histidinol phosphate <-> L-glutamate + 3-(Imidazol-4-yl)-2-oxopropyl phosphate | cytosol | 2.6.1.9 | 857115.3.521_9.peg | -
FGLU: formimidoylglutamase | N-Formimidoyl-L-glutamate + H2O + H+ -> Formamide + L-glutamate | cytosol | 3.5.3.8 | SMU88_RS02180 | -
HISTP: histidinol-phosphatase | H2O + L-Histidinol phosphate -> L-Histidinol + phosphate | cytosol | 3.1.3.15 | 857115.3.1272_11.peg | -
HISTD: histidinol dehydrogenase | H2O + L-Histidinol + 2 NAD+ -> 3 H+ + L-histidine + 2 NADH | cytosol | 1.1.1.23 | 857115.3.524_15.peg | -
HISDC: Histidine Decarboxylase | H+ + L-histidine -> CO2 + Histamine | cytosol | 4.1.1.22, 4.1.1.28 | WP_002275040.1 or SMU88_RS04330 | -
HISTDOX: L-histidinol:NAD+ oxidoreductase | L-Histidinol + NAD+ <-> H+ + L-Histidinal + NADH | cytosol | - | (SMU88_RS06770 or WP_002300436.1) or (WP_002300436.1 or SMU88_RS06770) | -
HISTLOX: L-histidinal:NAD+ oxidoreductase | H2O + L-Histidinal + NAD+ -> 2 H+ + L-histidine + NADH | cytosol | - | (WP_002300436.1 or SMU88_RS06770) or (SMU88_RS06770 or WP_002300436.1) | -
INHINDH: iad[c] amidohydrolase | H2O + Indole-3-acetamide -> indole-3-acetate + Ammonium | cytosol | 3.5.1.4 | SMU88_RS03370 | -
NFASPAH: N-Formyl-L-aspartate amidohydrolase | H2O + N-Formyl-L-aspartate <-> L-aspartate + Formate | cytosol | - | SMU88_RS08355 | -

Genes: 857115.3.522_2.peg, 857115.3.523_1.peg, SMU88_RS02180, WP_002275040.1, SMU88_RS04330, 857115.3.524_15.peg, SMU88_RS06770, WP_002300436.1, 857115.3.1272_11.peg, 857115.3.521_9.peg, 857115.3.528_7.peg, 857115.3.526_8.peg, SMU88_RS03370, SMU88_RS08355, 857115.3.531_5.peg, 857115.3.533_4.peg, 857115.3.529_6.peg